# Toluene degradation - Pseudomonas sp. ML2-2023-6
KEGG pathway psmz00623
Organism: Pseudomonas sp. ML2-2023-6 (Prokaryotes > Bacteria > other Gammaproteobacteria > Pseudomonas)
Projected from a reference pathway through KEGG orthologs, so not all of it need apply to this organism.
Only part of this genome's gene assignments is listed here.
Class: Metabolism > Xenobiotics biodegradation and metabolism

## Reactions
4-Methylcatechol => 3-Methyl-cis,cis-hexadienedioate. 4-Methylcatechol + Oxygen <=> 3-Methyl-cis,cis-hexadienedioate (R05299, EC 1.13.11.1). Catalysed by catechol 1,2-dioxygenase: catA (V6L79_16925).
3-Chloro-2-methyldienelactone => 3-Chloro-2-methylmaleylacetate. 3-Chloro-2-methyldienelactone + H2O <=> 3-Chloro-2-methylmaleylacetate (R09220, EC 3.1.1.45). Catalysed by carboxymethylenebutenolidase: yghX (V6L79_17705).
2-Chloro-5-methyl-cis-dienelactone => 2-Chloro-5-methylmaleylacetate. 2-Chloro-5-methyl-cis-dienelactone + H2O <=> 2-Chloro-5-methylmaleylacetate (R09222, EC 3.1.1.45). Catalysed by carboxymethylenebutenolidase: yghX.
